Pseudomonas_SEED_model (SystemsBioinformatics/pub-data), a genome-scale metabolic model of Pseudomonas putida KT2440: subsystems with one or two reactions
The model file names no subsystems; reactions are grouped by the subsystem or pathway that their identifiers have in BiGG, VMH, KEGG or MetaCyc, so a group may be only a fragment of its pathway.

Biosynthesis of siderophore group nonribosomal peptides
- H2O + Isochorismate => Pyruvate + 2,3-Dihydroxy-2,3-dihydrobenzoate in the cytosol_0. Isochorismate pyruvate hydrolase (EC 3.3.2.1), encoded by PP_1826 or PP_2233 or PP_3806. PROTEIN_ASSOCIATION:(PP_1826 or PP_2233 or PP_3806)

thiocyanate degradation II
- 2 H+ + H2O + Thiocyanate <=> NH3 + Carbonyl sulfide in the cytosol_0. thiocyanate aminohydrolase (EC 3.5.5.8), encoded by PP_2584. PROTEIN_ASSOCIATION:PP_2584

Caprolactam degradation
- H+ + 6-Oxohexanoate <=> H2O + Cyclohexan-1,2-dione in the cytosol_0. cyclohexane 1 2 dione acylhydrolase decyclizing (EC 3.7.1.11), encoded by PP_4620. PROTEIN_ASSOCIATION:PP_4620
- H2O + O2 + Cyclohexanamine <=> NH3 + H2O2 + Cyclohexanone in the cytosol_0. Cyclohexylamine oxygen oxidoreductase deaminating (EC 1.4.3.12), encoded by PP_1426. PROTEIN_ASSOCIATION:PP_1426

superpathway of purines degradation in plants
- H+ + H2O + Guanosine <=> NH3 + Xanthosine in the cytosol_0. Guanosine aminohydrolase (EC 3.5.4.15), encoded by PP_3320 or PP_5014. PROTEIN_ASSOCIATION:(PP_3320 or PP_5014)

homospermidine biosynthesis
- Putrescine + Spermidine <=> 1,3-Propanediamine + Homospermidine in the cytosol_0. Spermidine putrescine 4 aminobutyltransferase propane 1 3 diamine forming (EC 2.5.1.44, 2.5.1.45), encoded by PP_0659. PROTEIN_ASSOCIATION:PP_0659

glycerol-3-phosphate to cytochrome bo oxidase electron transfer
- Ubiquinone-8 + Glycerol-3-phosphate => Ubiquinol-8 + Glycerone-phosphate in the cytosol_0. sn glycerol 3 phosphate ubiquinone 8 oxidoreductase (EC 1.1.5.3, 1.1.99.5), encoded by PP_1073. PROTEIN_ASSOCIATION:PP_1073
- Glycerol-3-phosphate + 2-Demethylmenaquinone 8 => Glycerone-phosphate + 2-Demethylmenaquinol 8 in the cytosol_0. anaerobic glycerol 3 phosphate dehydrogenase (EC 1.1.5.3, 1.1.99.5), encoded by PP_1073. PROTEIN_ASSOCIATION:PP_1073

(aminomethyl)phosphonate degradation
- PPi + H2O => H+ + 2 Phosphate in the cytosol_0. diphosphate phosphohydrolase (EC 3.6.1.1), encoded by PP_0538. PROTEIN_ASSOCIATION:PP_0538

L-idonate degradation
- NAD + GLCN <=> H+ + NADH + 5-Dehydrogluconate in the cytosol_0. D Gluconate NAD plus 5 oxidoreductase (EC 1.1.1.69), encoded by PP_2794 or PP_1951. PROTEIN_ASSOCIATION:(PP_2794 or PP_1951)
- NADP + GLCN <=> H+ + NADPH + 5-Dehydrogluconate in the cytosol_0. D Gluconate NADP plus 5 oxidoreductase (EC 1.1.1.69), encoded by PP_1951 or PP_2794. PROTEIN_ASSOCIATION:(PP_1951 or PP_2794)

kievitone detoxification
- Kievitone hydrate <=> H2O + Kievitone in the cytosol_0. Kievitone hydrate hydro lyase (EC 4.2.1.95), encoded by PP_2339. PROTEIN_ASSOCIATION:PP_2339

Fluorobenzoate degradation
- O2 + 3-Fluorocatechol <=> 2 H+ + 2-Fluoro-cis,cis-muconate in the cytosol_0. 3 fluorocatechol oxygen 1 2 oxidoreductase (EC 1.13.11.1), encoded by PP_3166 or PP_3713. PROTEIN_ASSOCIATION:(PP_3166 or PP_3713)
- O2 + 4-Fluorocatechol <=> 2 H+ + 3-Fluoro-cis,cis-muconate in the cytosol_0. 4 fluorocatechol oxygen 1 2 oxidoreductase (EC 1.13.11.1), encoded by PP_3713 or PP_3166. PROTEIN_ASSOCIATION:(PP_3713 or PP_3166)

anaerobic aromatic compound degradation (Thauera aromatica)
- H2O + 6-Oxo-2-hydroxycyclohexane-1-carboxyl-CoA <=> H+ + 3-Hydroxypimelyl-CoA in the cytosol_0. R05593 (EC 3.1.2.-, 3.7.1.21), encoded by PP_1617. PROTEIN_ASSOCIATION:PP_1617

Nitrogen metabolism
- 5 H+ + Nitrite + 3 NADH => 2 H2O + NH3 + 3 NAD in the cytosol_0. NIRBD RXNc (EC 1.6.6.-, 1.7.1.15, 1.7.1.4), encoded by PP_1706 and (PP_3175 or PP_1705) and unknown gene. PROTEIN_ASSOCIATION:(PP_1706 and (PP_3175 or PP_1705) and Unknown)
- 5 H+ + Nitrite + 3 NADPH => 2 H2O + 3 NADP + NH3 in the cytosol_0. Nitrite reductase NADPH (EC 1.7.1.4), encoded by (PP_1705 or PP_3175) or PP_1706. PROTEIN_ASSOCIATION:((PP_1705 or PP_3175) or PP_1706)

pyruvate fermentation to opines
- H2O + NAD + beta-Alanopine <=> H+ + Pyruvate + NADH + beta-Alanine in the cytosol_0. N D 1 carboxyethyl beta alanine NAD plus oxidoreductase beta alanine forming (EC 1.5.1.26), encoded by PP_5132. PROTEIN_ASSOCIATION:PP_5132

Carbon fixation pathways in prokaryotes
- (3S)-Citryl-CoA <=> H+ + Acetyl-CoA + Oxaloacetate in the cytosol_0. 3S citryl CoA oxaloacetate lyase acetyl CoA forming (EC 4.1.3.34), encoded by PP_1917. PROTEIN_ASSOCIATION:PP_1917
- Fumarate + FADH2 => H+ + FAD + Succinate in the cytosol_0. Succinate acceptor oxidoreductase (EC 1.3.99.1), encoded by PP_4193 or PP_4192 or (unknown gene and PP_4191 and PP_4190). PROTEIN_ASSOCIATION:(PP_4193 or PP_4192 or (Unknown and PP_4191 and PP_4190))

Flavonoid biosynthesis
- 4 H+ + NADPH + 3 Malonyl-CoA + 4-Coumaroyl-CoA <=> 4 CoA + H2O + NADP + 3 CO2 + Isoliquiritigenin in the cytosol_0. malonyl CoA 4 coumaroyl CoA malonyltransferase cyclizing reducing (EC 1.3.1.-, 2.3.1.170, 2.3.1.74), encoded by PP_1377 or PP_3280. PROTEIN_ASSOCIATION:(PP_1377 or PP_3280)

N-methyl-Δ1-pyrrolinium cation biosynthesis
- H2O + O2 + N-Methylputrescine <=> NH3 + H2O2 + 4-Methylaminobutanal in the cytosol_0. R05334 (EC 1.4.3.21, 1.4.3.22), encoded by PP_4155. PROTEIN_ASSOCIATION:PP_4155

Monoterpenoid biosynthesis
- H+ + NADPH + O2 + (+)-Limonene <=> H2O + NADP + (+)-trans-Carveol in the cytosol_0. limonene NADPH oxygen oxidoreductase 6 hydroxylating (EC 1.14.13.80, 1.14.14.53), encoded by PP_4829. PROTEIN_ASSOCIATION:PP_4829

fructan biosynthesis
- 2 Sucrose <=> D-Glucose + 1F-beta-D-Fructosylsucrose in the cytosol_0. sucrose sucrose 1 beta D fructosyltransferase (EC 2.4.1.99), encoded by PP_4868. PROTEIN_ASSOCIATION:PP_4868

Steroid hormone biosynthesis
- H2O + Dehydroepiandrosterone sulfate <=> H+ + Sulfate + DHA in the cytosol_0. 3beta Hydroxyandrost 5 en 17 one 3 sulfate sulfohydrolase (EC 3.1.6.2), encoded by PP_0077. PROTEIN_ASSOCIATION:PP_0077

glycerol degradation I
- Glycerol [cytosol_0] <=> Glycerol [extracellular_0]. RXN0 1683cemaizeexpGLYCEROL, encoded by PP_1076. PROTEIN_ASSOCIATION:PP_1076

Xylene degradation
- Pyruvate + Propanal <=> 4-Hydroxy-2-oxohexanoate in the cytosol_0. R05298 (EC 4.1.3.-, 4.1.3.39, 4.1.3.43), encoded by PP_1791. PROTEIN_ASSOCIATION:PP_1791

citrate lyase activation
- ATP + Dephospho-CoA <=> Adenine + 2'-(5''-triphosphoribosyl)-3'-dephospho-CoA in the cytosol_0. ATP 3 dephospho CoA 5 triphosphoribosyltransferase (EC 2.4.2.52, 2.7.8.25), encoded by PP_0746. PROTEIN_ASSOCIATION:PP_0746

Butirosin and neomycin biosynthesis
- 2 H+ + NADH + FMN => NAD + FMNH2 in the cytosol_0. FMNH2 NAD plus oxidoreductase (EC 1.5.1.-, 1.5.1.29, 1.5.1.39), encoded by PP_2764. PROTEIN_ASSOCIATION:PP_2764

catechol degradation to beta-ketoadipate
- Muconolactone <=> H+ + cis,cis-Muconate in the cytosol_0. 2 5 Dihydro 5 oxofuran 2 acetate lyase decyclizing (EC 5.5.1.1), encoded by PP_3715. PROTEIN_ASSOCIATION:PP_3715
- Muconolactone <=> 3-oxoadipate-enol-lactone in the cytosol_0. 5 oxo 2 5 dihydrofuran 2 acetate delta3 delat2 isomerase (EC 5.3.3.4), encoded by PP_3714. PROTEIN_ASSOCIATION:PP_3714

superpathway of phospholipid biosynthesis I (bacteria)
- Glycerol-3-phosphate + strcoa => CoA + 1-octadecanoyl-sn-glycerol 3-phosphate in the cytosol_0. acyl CoA sn glycerol 3 phosphate 1 O acyltransferase (EC 2.3.1.15), encoded by PP_1520. PROTEIN_ASSOCIATION:PP_1520

Clavulanic acid biosynthesis
- Glyceraldehyde3-phosphate + L-Arginine <=> H+ + Phosphate + L-N2-(2-Carboxyethyl)arginine in the cytosol_0. R05465 (EC 2.5.1.66), encoded by PP_0964. PROTEIN_ASSOCIATION:PP_0964

Polyketide sugar unit biosynthesis
- dTDP-4-oxo-6-deoxy-D-glucose <=> H2O + dTDP-3,4-dioxo-2,6-dideoxy-D-glucose in the cytosol_0. 4 6 Dideoxy 4 oxo dTDP D glucose 2 3 hydro lyase dTDP 3 4 dioxo 2 6 dideoxy D glucose forming (EC 4.2.1.-, 4.2.1.159), encoded by PP_3358. PROTEIN_ASSOCIATION:PP_3358
- dTDP-4-amino-4,6-dideoxy-D-glucose <=> NH3 + dTDP-3-oxo-4,6-dideoxy-D-glucose in the cytosol_0. dTDP 4 amino 4 6 dideoxy D glucose ammonia lyase dTDP 3 oxo 4 6 dideoxy D glucose forming (EC 4.3.1.-), encoded by PP_3533 or PP_3190. PROTEIN_ASSOCIATION:(PP_3533 or PP_3190)

acetyl-CoA fermentation to butanoate II
- NADP + 3-Hydroxybutanoyl-CoA <=> 2 H+ + NADPH + Acetoacetyl-CoA in the cytosol_0. S 3 Hydroxybutanoyl CoA NADP plus oxidoreductase (EC 1.1.1.157, 1.1.1.36), encoded by PP_3755. PROTEIN_ASSOCIATION:PP_3755

Arachidonic acid metabolism
- 2 GSH + 15(S)-HPETE <=> H2O + Oxidized glutathione + 15(S)-HETE in the cytosol_0. Glutathione 15 HPETE oxidoreductase (EC 1.11.1.9), encoded by PP_1686 or PP_1874 or PP_0777. PROTEIN_ASSOCIATION:(PP_1686 or PP_1874 or PP_0777)
- 2 GSH + 5(S)-HPETE <=> H2O + Oxidized glutathione + 5-HETE in the cytosol_0. Glutathione 5 HPETE oxidoreductase (EC 1.11.1.9), encoded by PP_1874 or PP_0777 or PP_1686. PROTEIN_ASSOCIATION:(PP_1874 or PP_0777 or PP_1686)

Ether lipid metabolism
- 2 H+ + CMP + Plasmenylethanolamine <=> CDPethanolamine + 1-Alkenyl-2-acylglycerol in the cytosol_0. R07384 (EC 2.7.8.1), encoded by PP_1334. PROTEIN_ASSOCIATION:PP_1334
- CDPethanolamine + 1-Alkyl-2-acylglycerol <=> 2 H+ + CMP + 1-Alkyl-2-acylglycerophosphoethanolamine in the cytosol_0. CDPethanolamine 1 alkyl 2 acylglycerol ethanolaminephosphotransferase (EC 2.7.8.1), encoded by PP_1334. PROTEIN_ASSOCIATION:PP_1334

Lipoic acid metabolism
- ATP + Lipoate <=> PPi + Lipoyl-AMP in the cytosol_0. ATP lipoate adenylyltransferase (EC 2.7.7.63), encoded by PP_0423. PROTEIN_ASSOCIATION:PP_0423

Indole alkaloid biosynthesis
- S-Adenosyl-L-methionine + 16-Methoxy-2,3-dihydro-3-hydroxytabersonine <=> H+ + S-Adenosyl-homocysteine + Deacetoxyvindoline in the cytosol_0. S Adenosyl L methionine 16 methoxy 2 3 dihydro 3 hydroxytabersonine N methyltransferase (EC 2.1.1.99), encoded by PP_4699. PROTEIN_ASSOCIATION:PP_4699

D-Arginine and D-ornithine metabolism
- Ornithine <=> D-Ornithine in the cytosol_0. ornithine racemase (EC 5.1.1.10, 5.1.1.12, 5.1.1.9), encoded by PP_2136 or PP_2047. PROTEIN_ASSOCIATION:(PP_2136 or PP_2047)
- L-Arginine <=> D-Arginine in the cytosol_0. arginine racemase (EC 5.1.1.9), encoded by PP_2047 or PP_2136. PROTEIN_ASSOCIATION:(PP_2047 or PP_2136)

superoxide radicals degradation
- 2 H+ + 2 O2- => O2 + H2O2 in the cytosol_0. superoxide superoxide oxidoreductase (EC 1.15.1.1), encoded by PP_0915 or PP_0946. PROTEIN_ASSOCIATION:(PP_0915 or PP_0946)

superpathway of chorismate metabolism
- H2O + GTP => H+ + Formate + 7,8-Dihydroneopterin 3'-triphosphate in the cytosol_0. GTP 7 8 8 9 dihydrolase (EC 3.5.4.16), encoded by (PP_1823 or PP_2512) or PP_3324. PROTEIN_ASSOCIATION:((PP_1823 or PP_2512) or PP_3324)
- 1-4-Dihydroxy-2-naphthoate + Farnesylfarnesylgeraniol => PPi + CO2 + 2-Demethylmenaquinol 8 in the cytosol_0. 1 4 dihydroxy 2 naphthoate octaprenyltransferase (EC 2.5.1.74), encoded by unknown gene. PROTEIN_ASSOCIATION:Unknown

choline-O-sulfate degradation
- H2O + Choline sulfate => H+ + Sulfate + Choline in the cytosol_0. Choline sulfate sulfohydrolase (EC 3.1.6.6), encoded by PP_0077. PROTEIN_ASSOCIATION:PP_0077

TCA cycle VII (acetate-producers)
- L-Malate + Ubiquinone-8 => Oxaloacetate + Ubiquinol-8 in the cytosol_0. FAD dependent malate dehydrogenase (EC 1.1.5.4, 1.1.99.16), encoded by PP_0751 or PP_1251 or PP_2925. PROTEIN_ASSOCIATION:(PP_0751 or PP_1251 or PP_2925)

rubber biosynthesis
- Farnesyldiphosphate + Isopentenyldiphosphate => PPi + H+ + trans,trans,cis-Geranylgeranyl diphosphate in the cytosol_0. Farnesyl diphosphate Isopentenyl diphosphate farnesyl cistransferase (EC 2.5.1.-), encoded by PP_1595. PROTEIN_ASSOCIATION:PP_1595

Lipid A-core biosynthesis (E. coli K-12)
- 3 H+ + ADP-L-glycero-D-manno-heptose + kdo2-lipid a => ADP + heptosyl-kdo2-lipidA in the cytosol_0. RXN0 5118c (EC 2.4.-.-), encoded by unknown gene. PROTEIN_ASSOCIATION:Unknown
- ADP-L-glycero-D-manno-heptose + heptosyl-kdo2-lipidA <=> ADP + heptosyl-heptosyl-kdo2-lipidA in the cytosol_0. RXN0 5061c (EC 2.-.-.-), encoded by PP_0341. PROTEIN_ASSOCIATION:PP_0341

sophoraflavanone G biosynthesis
- DMAPP + Leachianone G <=> PPi + H+ + Sophoraflavanone G in the cytosol_0. dimethylallyl diphosphate leachianone G 2 dimethylallyltransferase (EC 2.5.1.71), encoded by PP_4895. PROTEIN_ASSOCIATION:PP_4895

gallate degradation II
- 4-Carboxy-4-hydroxy-2-oxoadipate <=> H2O + 4-Carboxy-2-hydroxy-cis,cis-muconate in the cytosol_0. R04399 (EC 4.2.1.-, 4.2.1.83), encoded by PP_3358. PROTEIN_ASSOCIATION:PP_3358

D-galacturonate degradation II
- H2O + NAD + D-Galacturonate <=> 2 H+ + NADH + D-Mucic acid in the cytosol_0. D galacturonate NAD plus 1 oxidoreductase (EC 1.1.1.203), encoded by PP_1171. PROTEIN_ASSOCIATION:PP_1171

formaldehyde oxidation II (glutathione-dependent)
- NADP + S-(Hydroxymethyl)glutathione <=> H+ + NADPH + S-Formylglutathione in the cytosol_0. S hydroxymethylglutathione NADP plus oxidoreductase (EC 1.1.1.284), encoded by PP_1616. PROTEIN_ASSOCIATION:PP_1616

4-hydroxyphenylacetate degradation
- H2O + 2-Hydroxyhepta-2,4-dienedioate <=> 4-Hydroxy-2-ketopimelate in the cytosol_0. R04895 (EC 4.2.1.-), encoded by PP_3358. PROTEIN_ASSOCIATION:PP_3358
- H2O + 2-Oxohept-3-enedioate <=> 4-Hydroxy-2-ketopimelate in the cytosol_0. R04131 (EC 4.2.1.-, 4.2.1.163), encoded by PP_3358. PROTEIN_ASSOCIATION:PP_3358

heterolactic fermentation
- NAD + 6-Phospho-D-gluconate <=> NADH + CO2 + D-Ribulose5-phosphate in the cytosol_0. RXN 3341c (EC 1.1.1.343, 1.1.1.44), encoded by PP_4043. PROTEIN_ASSOCIATION:PP_4043

superpathway of phospholipid biosynthesis II (plants)
- CTP + N-Methylethanolamine phosphate <=> PPi + CDP-N-methylethanolamine in the cytosol_0. CTP N methylethanolamine phosphate cytidylyltransferase (EC 2.7.7.57), encoded by PP_1614. PROTEIN_ASSOCIATION:PP_1614

ATP biosynthesis
- ADP [cytosol_0] + Phosphate [cytosol_0] + 4 H+ [extracellular_0] <=> 3 H+ [cytosol_0] + ATP [cytosol_0] + H2O [cytosol_0]. F1 ATPase (EC 3.6.3.14, 7.1.2.2), encoded by PP_5415 and PP_5414 and PP_5416 and PP_5412 and PP_5413 and unknown genes and PP_5420. PROTEIN_ASSOCIATION:(PP_5415 and PP_5414 and PP_5416 and PP_5412 and PP_5413 and Unknown and Unknown and Unknown and PP_5420)

Stilbenoid, diarylheptanoid and gingerol biosynthesis
- 3 H+ + 3 Malonyl-CoA + Cinnamoyl-CoA <=> 4 CoA + 4 CO2 + Pinosylvin in the cytosol_0. Malonyl CoA cinnamoyl CoA malonyltransferase cyclizing (EC 2.3.1.146), encoded by PP_0756. PROTEIN_ASSOCIATION:PP_0756

Isoflavonoid biosynthesis
- NADP + 2'-Hydroxydihydrodaidzein <=> H+ + NADPH + 2'-Hydroxydaidzein in the cytosol_0. 2 hydroxy 2 3 dihydrodaidzein NADP plus 2 oxidoreductase (EC 1.3.1.51), encoded by PP_4832. PROTEIN_ASSOCIATION:PP_4832

adenosylcobalamin biosynthesis II (aerobic)
- S-Adenosyl-L-methionine + UroporphyrinogenIII <=> H+ + S-Adenosyl-homocysteine + Precorrin 1 in the cytosol_0. S adenosyl L methionine uroporphyrinogen III C methyltransferase (EC 2.1.1.107), encoded by PP_2090 or PP_3999. PROTEIN_ASSOCIATION:(PP_2090 or PP_3999)
- S-Adenosyl-L-methionine + Precorrin 1 <=> S-Adenosyl-homocysteine + Precorrin 2 in the cytosol_0. S adenosyl L methionine precorrin 1 C methyltransferase (EC 2.1.1.107), encoded by PP_3999 or PP_2090. PROTEIN_ASSOCIATION:(PP_3999 or PP_2090)

D-Alanine metabolism
- L-Alanine <=> D-Alanine in the cytosol_0. alanine racemase (EC 5.1.1.1), encoded by PP_5269. PROTEIN_ASSOCIATION:PP_5269
- ATP + 2 D-Alanine => H+ + ADP + Phosphate + Ala-Ala in the cytosol_0. D alanine D alanine ligase ADP forming (EC 6.3.2.4), encoded by unknown gene. PROTEIN_ASSOCIATION:Unknown

L-carnitine degradation II
- NAD + Carnitine <=> H+ + NADH + 3-Dehydrocarnitine in the cytosol_0. Carnitine NAD plus 3 oxidoreductase (EC 1.1.1.108), encoded by PP_0302. PROTEIN_ASSOCIATION:PP_0302

superpathway of methylglyoxal degradation
- Ubiquinone-8 + D-Lactate => Pyruvate + Ubiquinol-8 in the cytosol_0. DLACTDEHYDROGFAD RXNcmetaexpCPD 9956 (EC 1.1.-.-, 1.1.2.4, 1.1.5.-), encoded by PP_1649. PROTEIN_ASSOCIATION:PP_1649

aerobic respiration I (cytochrome c)
- H+ + NADH + Ubiquinone-8 => NAD + Ubiquinol-8 in the cytosol_0. dihydronicotinamide adenine dinucleotide coenzyme Q reductase (EC 1.6.5.2, 1.6.5.3, 1.6.5.9), encoded by PP_0626 or PP_2867. PROTEIN_ASSOCIATION:(PP_0626 or PP_2867)
- Ubiquinone-8 + Succinate <=> Fumarate + Ubiquinol-8 in the cytosol_0. fumarate reductase complex ie FRD involved in anaerobic respiration repressed in aerobic respiration (EC 1.3.5.1, 1.3.99.1), encoded by PP_4191 or unknown genes and PP_4192 and PP_4193 and unknown gene) or (PP_4190 and PP_4191). PROTEIN_ASSOCIATION:(PP_4191 or (Unknown and Unknown and Unknown and PP_4192 and PP_4193 and Unknown) or (PP_4190 and PP_4191))

acetoin degradation
- CoA + NAD + ACTN <=> H+ + Acetyl-CoA + NADH + Acetaldehyde in the cytosol_0. acetyl CoA acetoin O acetyltransferase (EC 2.3.1.190), encoded by PP_0553 and PP_0555 and unknown gene and PP_0554. PROTEIN_ASSOCIATION:(PP_0553 and PP_0555 and Unknown and PP_0554)

L-carnitine degradation I
- Carnitinyl-CoA <=> H2O + crotonobetainyl-CoA in the cytosol_0. CARNDETRU RXNc (EC 4.2.1.-, 4.2.1.149), encoded by PP_3726. PROTEIN_ASSOCIATION:PP_3726

Selenocompound metabolism
- ATP + H2O + Selenide <=> 2 H+ + Phosphate + AMP + Selenophosphate in the cytosol_0. ATP selenide water phosphotransferase (EC 2.7.9.3), encoded by PP_0823. PROTEIN_ASSOCIATION:PP_0823

Metabolism of xenobiotics by cytochrome P450
- H+ + NADH + Chloral hydrate <=> H2O + NAD + Trichloroethanol in the cytosol_0. trichloroethanol NAD plus oxidoreductase (EC 1.1.1.1), encoded by PP_2650 or PP_3839 or PP_2682 or PP_4760 or PP_2049 or PP_2426. PROTEIN_ASSOCIATION:(PP_2650 or PP_3839 or PP_2682 or PP_4760 or PP_2049 or PP_2426)

Glycosphingolipid biosynthesis - ganglio series
- CMP-N-acetylneuraminate + GM3 <=> H+ + CMP + GD3 in the cytosol_0. CMP N acetylneuraminate alpha N acetylneuraminyl 2 3 beta D galactoside alpha 2 8 N acetylneuraminyltransferase (EC 2.4.99.8), encoded by PP_0528. PROTEIN_ASSOCIATION:PP_0528

pyruvate fermentation to hexanol (engineered)
- H+ + NADH + (2E)-Hexenoyl-CoA => NAD + Hexanoyl-CoA in the cytosol_0. trans 2 hexenoyl CoA reductase NAD plus (EC 1.3.1.44), encoded by PP_2216. PROTEIN_ASSOCIATION:PP_2216

Zeatin biosynthesis
- ATP + DMAPP <=> PPi + H+ + Isopentenyl-ATP in the cytosol_0. 2 Isopentenyl diphosphate ATP delta2 isopentenyltransferase (EC 2.5.1.-, 2.5.1.112), encoded by PP_4717. PROTEIN_ASSOCIATION:PP_4717
- ADP + DMAPP <=> PPi + H+ + Isopentenyl-ADP in the cytosol_0. 2 Isopentenyl diphosphate ADP delta2 isopentenyltransferase (EC 2.5.1.-, 2.5.1.112), encoded by PP_4717. PROTEIN_ASSOCIATION:PP_4717

long-chain fatty acid activation
- ATP + CoA + ocdca => PPi + H+ + AMP + strcoa in the cytosol_0. acyl coenzyme A ligase (EC 6.2.1.3), encoded by PP_3458 or PP_4550 or PP_2038 or PP_2766 or PP_4549 or PP_2709. PROTEIN_ASSOCIATION:(PP_3458 or PP_4550 or PP_2038 or PP_2766 or PP_4549 or PP_2709)
- ATP + CoA + Myristic acid => PPi + H+ + AMP + Myristoyl-CoA in the cytosol_0. acyl coenzyme A ligase (EC 6.2.1.3), encoded by PP_2709 or PP_4550 or PP_3458 or PP_4549 or PP_2038 or PP_2766. PROTEIN_ASSOCIATION:(PP_2709 or PP_4550 or PP_3458 or PP_4549 or PP_2038 or PP_2766)

L-lysine biosynthesis V
- H+ + NADPH + N2-Acetyl-L-aminoadipyl-delta-phosphate => Phosphate + NADP + N2-Acetyl-L-aminoadipate semialdehyde in the cytosol_0. RXN 5183c (EC 1.2.1.-), encoded by PP_1147 or PP_1989. PROTEIN_ASSOCIATION:(PP_1147 or PP_1989)

Sesquiterpenoid and triterpenoid biosynthesis
- Farnesyldiphosphate <=> PPi + H+ + alpha-Farnesene in the cytosol_0. 2E 6E farnesyl diphosphate lyase 3E 6E alpha farnesene forming (EC 4.2.3.46), encoded by PP_1830. PROTEIN_ASSOCIATION:PP_1830

Atrazine degradation
- H2O + Biuret <=> NH3 + Allophanate in the cytosol_0. biuret amidohydrolase (EC 3.5.1.84), encoded by PP_4559 or PP_0068. PROTEIN_ASSOCIATION:(PP_4559 or PP_0068)

superpathway of cytosolic glycolysis (plants), pyruvate dehydrogenase and TCA cycle
- CoA + NAD + 2-Oxoglutarate <=> NADH + CO2 + Succinyl-CoA in the cytosol_0. 2 Oxoglutarate dehydrogenase complex (EC 1.2.1.M9, 1.2.4.2, 1.8.1.4), encoded by PP_4189 or PP_4187 or PP_4188. PROTEIN_ASSOCIATION:(PP_4189 or PP_4187 or PP_4188)

Drug metabolism - other enzymes
- PRPP + 5-FU <=> PPi + 5-Fluorouridine monophosphate in the cytosol_0. 5 fluorouridine monophosphate diphosphate phospho alpha D ribosyl transferase (EC 2.4.2.10), encoded by PP_2000. PROTEIN_ASSOCIATION:PP_2000
- H+ + H2O + 5'-Deoxy-5-fluorocytidine <=> NH3 + Doxifluridine in the cytosol_0. 5 deoxy 5 fluorocytidine aminohydrolase (EC 3.5.4.5), encoded by PP_2265 or PP_1945. PROTEIN_ASSOCIATION:(PP_2265 or PP_1945)

Styrene degradation
- H2O + Acrylamide => NH3 + Acrylate in the cytosol_0. R05551 (EC 3.5.1.4), encoded by PP_0382 or PP_3846 or PP_4463 or PP_0859. PROTEIN_ASSOCIATION:(PP_0382 or PP_3846 or PP_4463 or PP_0859)

arsenic detoxification (mammals)
- Arsenite [cytosol_0] <=> Arsenite [extracellular_0]. arsenite transp or ter via unip or t, encoded by PP_2717 or PP_1929. PROTEIN_ASSOCIATION:(PP_2717 or PP_1929)

Bisphenol degradation
- 1,2-Bis(4-hydroxyphenyl)-2-propanol <=> H2O + 4,4'-Dihydroxy-alpha-methylstilbene in the cytosol_0. R06885 (EC 4.2.1.-), encoded by PP_3358. PROTEIN_ASSOCIATION:PP_3358

L-cysteine degradation III
- HCN + Mercaptopyruvate <=> H+ + Pyruvate + Thiocyanate in the cytosol_0. 3 mercaptopyruvate cyanide sulfurtransferase (EC 2.8.1.2), encoded by PP_0362. PROTEIN_ASSOCIATION:PP_0362

superpathway of purine nucleotides de novo biosynthesis II
- ATP + Formate + GAR => H+ + ADP + Phosphate + N-Formyl-GAR in the cytosol_0. glycinamide ribonucleotide transformylase (EC 2.1.2.-), encoded by PP_1457. PROTEIN_ASSOCIATION:PP_1457

pentose phosphate pathway (oxidative branch) I
- NADP + D-glucose-6-phosphate <=> H+ + NADPH + 6-phospho-D-glucono-1-5-lactone in the cytosol_0. D glucose 6 phosphate NADP plus 1 oxidoreductase (EC 1.1.1.363, 1.1.1.49), encoded by PP_5351 or PP_1022 or PP_4042. PROTEIN_ASSOCIATION:(PP_5351 or PP_1022 or PP_4042)

beta-alanine biosynthesis II
- ATP + CoA + Propionate <=> PPi + H+ + AMP + Propionyl-CoA in the cytosol_0. Propanoate CoA ligase AMP forming (EC 6.2.1.1, 6.2.1.17), encoded by PP_2351. PROTEIN_ASSOCIATION:PP_2351

2'-deoxymugineic acid phytosiderophore biosynthesis
- 3 S-Adenosyl-L-methionine <=> 4 H+ + 3 5-Methylthioadenosine + Nicotianamine in the cytosol_0. S adenosyl L methionine S adenosyl L methionine 3 amino 3 carboxypropyltransferase (EC 2.5.1.43), encoded by PP_4571. PROTEIN_ASSOCIATION:PP_4571

superpathway of (Kdo)2-lipid A biosynthesis
- D-Ribulose5-phosphate => D-Arabinose5-phosphate in the cytosol_0. D arabinose 5 phosphate aldose ketose isomerase (EC 5.3.1.13), encoded by unknown gene. PROTEIN_ASSOCIATION:Unknown